Geraniol degradation in an organism or community that the file does not name
Subsystem of XR_BF (itsamit/BovineGut), a genome-scale metabolic model of an organism or community that the file does not name. It holds 6 reactions and 2 genes.
The model file names no subsystems; reactions are grouped by the subsystem or pathway that their identifiers have in BiGG, VMH, KEGG or MetaCyc, so a group may be only a fragment of its pathway.

1. rxn07875, EC 1.2.1.-, 1.2.1.86
   Geranial + H2O + NAD <-> Geranic acid + NADH + 2 H+  (c0bf)
   Genes: fig|6666666.1032887.peg.18

2. rxn07876, EC 1.2.1.-
   (R)-(+)-Citronellal + H2O + NAD <-> Citronellate + NADH + 2 H+  (c0bf)
   Genes: fig|6666666.1032887.peg.18

3. rxn07885, EC 1.2.1.-
   (S)-(-)-Citronellal + H2O + NAD <-> NADH + 2 H+ + Citronellate  (c0bf)
   Genes: fig|6666666.1032887.peg.18

4. rxn07875, EC 1.2.1.-, 1.2.1.86
   Geranial + H2O + NAD <-> Geranic acid + NADH + 2 H+  (c0pr)
   Genes: fig|6666666.670881.peg.47

5. rxn07876, EC 1.2.1.-
   (R)-(+)-Citronellal + H2O + NAD <-> Citronellate + NADH + 2 H+  (c0pr)
   Genes: fig|6666666.670881.peg.47

6. rxn07885, EC 1.2.1.-
   (S)-(-)-Citronellal + H2O + NAD <-> NADH + 2 H+ + Citronellate  (c0pr)
   Genes: fig|6666666.670881.peg.47